One subsystem of AGORA2 Candidatus Pelagibacter sp IMCC9063, a genome-scale metabolic model of Candidatus Pelagibacter sp IMCC9063, version 2.01: 8 reactions and 10 genes.

- D-Erythrose 4-phosphate + H2O + Phosphoenolpyruvate → 2-Dehydro-3-deoxy-D-arabino-heptonate 7-phosphate + phosphate in the cytosol. 3-deoxy-D-arabino-heptulosonate 7-phosphate synthetase (EC 4.1.2.15), encoded by unknown gene and SAR11G3_RS06015 and unknown gene.
- 2-Dehydro-3-deoxy-D-arabino-heptonate 7-phosphate → 3-Dehydroquinate + phosphate in the cytosol. 3-dehydroquinate synthase (EC 4.2.3.4), encoded by SAR11G3_RS00700.
- 3-Dehydroquinate → 3-Dehydroshikimate + H2O in the cytosol. 3-dehydroquinate dehydratase, irreversible (EC 4.2.1.10), encoded by SAR11G3_RS04470.
- 3-Dehydroshikimate + H+ + NADPH ⇌ NADP+ + Shikimate in the cytosol. shikimate dehydrogenase (EC 1.1.1.25), encoded by SAR11G3_RS01835.
- 4-Hydroxy-2-oxopentanoate → Acetaldehyde + Pyruvate in the cytosol. 4-hydroxy-2-oxopentanoate aldolase (EC 4.1.3.39), encoded by SAR11G3_RS00380 or SAR11G3_RS00385.
- H+ + Prephenate → CO2 + H2O + keto-phenylpyruvate in the cytosol. prephenate dehydratase (EC 4.2.1.51), encoded by SAR11G3_RS02490 or SAR11G3_RS01235.
- Phosphoenolpyruvate + Shikimate 5-phosphate ⇌ 5-O-(1-Carboxyvinyl)-3-phosphoshikimate + phosphate in the cytosol. 3-phosphoshikimate 1-carboxyvinyltransferase (EC 2.5.1.19), encoded by SAR11G3_RS06965.
- 5-O-(1-Carboxyvinyl)-3-phosphoshikimate → chorismate + phosphate in the cytosol. chorismate synthase (EC 4.2.3.5), encoded by SAR11G3_RS06575.

Genes: SAR11G3_RS06575, SAR11G3_RS06015, SAR11G3_RS00700, SAR11G3_RS04470, SAR11G3_RS00380, SAR11G3_RS00385, SAR11G3_RS02490, SAR11G3_RS01235, SAR11G3_RS06965, SAR11G3_RS01835

Subsystem: Phenylalanine metabolism